One subsystem of Path2Models BMID000000140656, a genome-scale metabolic model of Clostridium difficile (strain 630): 2 reactions and 3 genes.
The model assigns no subsystems; reactions are grouped by the KEGG pathway of their KEGG reaction, so a group may be only a fragment of its pathway. Arrows are two-way because the pipeline did not curate directions.

- H(+) + beta-D-glucose 6-phosphate(2-) + ADP ⇌ ATP + D-glucopyranose in the intracellular. ATP:D-glucose 6-phosphotransferase (EC 2.7.1.1, 2.7.1.2), encoded by CD630_24590.
- beta-D-glucose 6-phosphate(2-) ⇌ alpha-D-glucose 1-phosphate(2-) in the intracellular. alpha-D-Glucose 1-phosphate 1,6-phosphomutase (EC 5.4.2.2, 5.4.2.5), encoded by CD630_15770 or CD630_27800.

Subsystem: Streptomycin biosynthesis